AGORA2 Blautia sp YL58, a genome-scale metabolic model of Blautia sp YL58: subsystems with one or two reactions

- 4-nitrophenyl phosphate(2-) + H2O → H+ + phosphate + 4-Hydroxynitrobenzene, p-Nitrophenol in the cytosol. 4-Nitrophenyl phosphate phosphohydrolase (EC 3.1.3.1, 3.1.3.2, 3.1.3.41), encoded by A4V09_RS17135.
Subsystem: Aminobenzoate degradation

- acyl carrier protein + Acetyl-CoA ⇌ Acetyl-ACP + CoA in the cytosol. Acetyl Coenzyme A Acp Transacylase (EC 2.3.1.38), encoded by A4V09_RS03570 and (A4V09_RS11725 or A4V09_RS11380 or A4V09_RS11530 or A4V09_RS11410).
- acyl carrier protein + Malonyl-CoA ⇌ CoA + Malonyl-[acyl-carrier protein] in the cytosol. Malonyl Coenzyme A-Acp Transacylase (EC 2.3.1.85), encoded by A4V09_RS03560.
Subsystem: Fatty acid oxidation

- (2-Aminoethyl)phosphonate + Pyruvate → L-alanine + Phosphonoacetaldehyde in the cytosol. 2 aminoethylphosphonate pyruvate transaminase (EC 2.6.1.37), encoded by A4V09_RS20570.
Subsystem: Phosphonate and phosphinate metabolism

- L-cysteinylglycine + H2O → L-cysteine + Glycine in the cytosol. Alanyl Aminopeptidase (Cys-Gly) (EC 3.4.11.1, 3.4.11.2, 3.4.11.23, 3.4.13.-, 3.4.13.18), encoded by (A4V09_RS13335 or A4V09_RS15710) or (A4V09_RS24045 or A4V09_RS15980) or A4V09_RS06185.
- L-cysteinylglycine + L-glutamate → Reduced glutathione + H2O in the cytosol. Gamma-glutamyltransferase (EC 2.3.2.2), no gene assigned.
Subsystem: Glutathione metabolism

- Holocarboxylase (biotin covalent bound to Lys residue of apoC) + ATP + Bicarbonate → ADP + Carboxybiotin-carboxyl-carrier protein + H+ + phosphate in the cytosol. biotin-carboxyl-carrier-protein:carbon-dioxide ligase (ADP-forming), encoded by (A4V09_RS19335 or A4V09_RS15030) and A4V09_RS03575 and unknown gene and A4V09_RS03585.
- S-Adenosyl-L-methionine + Dethiobiotin + Sulfur → Biotin + 5-Deoxyadenosine + H+ + L-methionine in the cytosol. Biotin synthase (EC 2.8.1.6), encoded by A4V09_RS00245.
Subsystem: Biotin metabolism

- ATP + Butyrate ⇌ ADP + Butanoyl phosphate in the cytosol. Butyrate kinase, reversible (EC 2.7.2.7), encoded by A4V09_RS17695.
Subsystem: Butanoate metabolism

- 2-Carboxy-2,5-dihydro-5-oxofuran-2-acetate + H+ → 5-Oxo-4,5-dihydrofuran-2-acetate + CO2 in the cytosol. 4-carboxymuconolactone decarboxylase (EC 4.1.1.44), encoded by A4V09_RS14730 or A4V09_RS10925 or A4V09_RS14725.
Subsystem: Benzoate degradation

- CoM-S-S-CoB + Dihydromethanophenazine ⇌ Coenzyme B + Coenzyme M + Methanophenazine in the cytosol. Coenzyme B:coenzyme M:methanophenazine oxidoreductase (EC 1.8.98.1), encoded by A4V09_RS16960 or A4V09_RS16955 or A4V09_RS16950.
Subsystem: Methane metabolism

- dTTP + D-Glucose 1-phosphate + H+ → dTDP-glucose(2-) + Diphosphate in the cytosol. Glucose-1-Phosphate Thymidylyltransferase (EC 2.7.7.24), encoded by A4V09_RS05420.
- dTDP-glucose(2-) → dTDP-4-dehydro-6-deoxy-alpha-D-glucose(2-) + H2O in the cytosol. DTDPglucose 4, 6-Dehydratase (EC 4.2.1.46), encoded by A4V09_RS05405.
Subsystem: Nucleotide sugar metabolism

- phosphate + Sucrose ⇌ D-Fructose + D-Glucose 1-phosphate in the cytosol. Glucosyltransferase IV, reversible (EC 2.4.1.-), encoded by A4V09_RS19935.
- dTDP-4-dehydro-6-deoxy-L-mannose(2-) + H+ + NADPH ⇌ dTDP-L-rhamnose + NADP+ in the cytosol. dTDP-4-dehydrorhamnose reductase, reversible (EC 1.1.1.133), encoded by A4V09_RS05415.
Subsystem: Lipopolysaccharide biosynthesis

- L-Glutamyl-tRNA(Glu) + H+ + NADPH → L-Glutamate 1-semialdehyde + NADP+ + tRNA (Glu) in the cytosol. glutamyl-tRNA reductase (EC 1.2.1.70), encoded by A4V09_RS05720.
- ATP + L-glutamate + tRNA (Glu) → AMP + L-Glutamyl-tRNA(Glu) + Diphosphate in the cytosol. Glutamyl-tRNA synthetase (EC 6.1.1.17), encoded by A4V09_RS03700.
Subsystem: tRNA Charging

- GTP + H2O → 7,8-dihydroneopterin 3-triphosphate(4-) + Formate + H+ in the cytosol. GTP Cyclohydrolase I (EC 3.5.4.16), encoded by A4V09_RS14975.
Subsystem: Tetrahydrobiopterin metabolism

- Isopentenyl diphosphate ⇌ Dimethylallyl diphosphate in the cytosol. Isopentenyl-Diphosphate D-Isomerase (EC 5.3.3.2), encoded by A4V09_RS16775.
Subsystem: Squalene and cholesterol synthesis

- 2-Methylnaphthalene + Fumarate → Naphthyl-2-methyl-succinic acid in the cytosol. Spore photoproduct lyase (EC 4.1.99.-), encoded by A4V09_RS09610.
Subsystem: Naphthalene degradation

- H2O + Phosphonoacetaldehyde → Acetaldehyde + phosphate in the cytosol. phosphonoacetaldehyde hydrolase (EC 3.11.1.1), encoded by A4V09_RS20575.
Subsystem: Aminophosphonate metabolism

- H2O + Diphosphate → H+ + 2 phosphate in the cytosol. Inorganic Diphosphatase (EC 3.6.1.1), encoded by A4V09_RS20620.
Subsystem: Oxidative phosphorylation

- Isochorismate → Pyruvate + Salicylic acid, o-Hydroxybenzoic acid in the cytosol. Isochorismate pyruvate-lyase (salicylate-forming) (EC 4.1.99.-), encoded by A4V09_RS09610.
Subsystem: Biosynthesis of siderophore group nonribosomal peptides

- ATP + H2O + Selenide → AMP + phosphate + Selenophosphate in the cytosol. Selenophosphate Synthase (EC 2.7.9.3), encoded by A4V09_RS13240.
Subsystem: Selenoamino acid metabolism

- 2 H+ + 2 superoxide → Hydrogen peroxide + O2 in the cytosol. Superoxide Dismutase (EC 1.15.1.1), encoded by A4V09_RS03410.
- Hydrogen peroxide + Reduced thioredoxin → 2 H2O + Oxidized thioredoxin in the cytosol. hydrogen peroxide reductase (thioredoxin) (EC 1.11.1.7), encoded by A4V09_RS10520 or A4V09_RS08985.
Subsystem: ROS detoxification

- H+ + NADPH + Oxidized thioredoxin ⇌ NADP+ + Reduced thioredoxin in the cytosol. Thioredoxin reductase (EC 1.8.1.9), encoded by A4V09_RS21525 or A4V09_RS10515 or A4V09_RS08980.
Subsystem: Sulfur metabolism